Biotin metabolism in Salinibacter ruber (strain M8)
Subsystem of Path2Models BMID000000140285, a genome-scale metabolic model of Salinibacter ruber (strain M8). It holds 13 reactions and 10 genes.
The model assigns no subsystems; reactions are grouped by the KEGG pathway of their KEGG reaction, so a group may be only a fragment of its pathway. Arrows are two-way because the pipeline did not curate directions.

reaction | equation | compartment | EC | gene rule | PMID
Biotinyl-5'-AMP:apo-[carboxylase] ligase (AMP-forming) | H(+) + AMP + Holo-[carboxylase] <=> biotinyl-5'-AMP + Apo-[carboxylase] | intracellular | 6.3.4.10, 6.3.4.11, 6.3.4.15, 6.3.4.9 | SRM_00612 | -
biotin:CoA ligase (AMP-forming) | H(+) + ATP + biotin <=> diphosphate(3-) + biotinyl-5'-AMP | intracellular | 6.2.1.11, 6.3.4.10, 6.3.4.11, 6.3.4.15, 6.3.4.9 | SRM_00612 | -
6-Carboxyhyxanoate:CoA ligase (AMP-forming) | diphosphate(3-) + AMP + pimeloyl-CoA(5-) <=> CoA + pimelate(2-) + ATP | intracellular | 6.2.1.14 | - | -
dethiobiotin:sulfur sulfurtransferase | 2 H(+) + dethiobiotin(1-) + 2 S-adenosyl-L-methionine + 2 e(-) + a sulfur acceptor <=> biotin + 2 5'-deoxyadenosine + 2 L-methionine zwitterion | intracellular | 2.8.1.6 | SRM_00933 | -
3-hydroxyglutaryl-[acp]-methyl-ester:NADP+ oxidoreductase | H(+) + NADPH + 3-Ketoglutaryl-[acp] methyl ester <=> NADP(+) + 3-Hydroxyglutaryl-[acp] methyl ester | intracellular | 1.1.1.100 | SRM_00043 or SRM_00912 or SRM_01141 or SRM_01333 | -
glutaryl-[acp]-methyl-ester:NADP+ oxidoreductase | H(+) + NADPH + Enoylglutaryl-[acp] methyl ester <=> NADP(+) + Glutaryl-[acp] methyl ester | intracellular | 1.3.1.10 | SRM_00615 | -
glutaryl-[acp]-methyl-ester:malonyl-[acyl-carrier protein] C-acyltransferase (decarboxylating) | CO(2) + holo-[acyl-carrier protein] + 3-Ketopimeloyl-[acp] methyl ester <=> carboxyacetyl-[acyl-carrier protein] + Glutaryl-[acp] methyl ester | intracellular | 2.3.1.179, 2.3.1.41 | SRM_02949 or SRM_02964 | -
malonyl-[acyl-carrier protein]-methyl-ester:malonyl-[acyl-carrier protein] C-acyltransferase | CO(2) + holo-[acyl-carrier protein] + 3-Ketoglutaryl-[acp] methyl ester <=> carboxyacetyl-[acyl-carrier protein] + Malonyl-[acp] methyl ester | intracellular | 2.3.1.179, 2.3.1.41 | SRM_02949 or SRM_02964 | -
3-hydroxypimeloyl-[acp]-methyl-ester:NADP+ oxidoreductase | H(+) + NADPH + 3-Ketopimeloyl-[acp] methyl ester <=> NADP(+) + 3-Hydroxypimeloyl-[acp] methyl ester | intracellular | 1.1.1.100 | SRM_00043 or SRM_00912 or SRM_01141 or SRM_01333 | -
pimelyl-[acyl-carrier protein]-methyl-ester:NADP+ oxidoreductase | H(+) + NADPH + Enoylpimeloyl-[acp] methyl ester <=> Pimelyl-[acyl-carrier protein] methyl ester + NADP(+) | intracellular | 1.3.1.10 | SRM_00615 | -
6-Carboxyhexanoyl-CoA:L-alanine C-carboxyhexanoyltransferase (decarboxylating) | H(+) + L-alanine zwitterion + pimeloyl-CoA(5-) <=> 8-amino-7-oxononanoic acid zwitterion + CoA + CO(2) | intracellular | 2.3.1.47 | MetaCyc_GCIK_2135_MONOMER | -
S-Adenosyl-L-methionine:8-amino-7-oxononanoate aminotransferase | 8-amino-7-oxononanoic acid zwitterion + S-adenosyl-L-methionine <=> 7,8-diaminononanoate cation + S-adenosyl-4-methylthio-2-oxobutanoate | intracellular | 2.6.1.62 | - | -
7,8-Diaminononanoate:carbon-dioxide cyclo-ligase | 3 H(+) + dethiobiotin(1-) + ADP + phosphate <=> 7,8-diaminononanoate cation + CO(2) + ATP | intracellular | 6.3.3.3 | - | -

Genes: SRM_00612, SRM_00933, SRM_00043, SRM_00912, SRM_01141, SRM_01333, SRM_00615, SRM_02949, SRM_02964, MetaCyc_GCIK_2135_MONOMER